Phenylalanine, tyrosine and tryptophan biosynthesis in Escherichia coli NA114
Subsystem of Path2Models BMID000000142479, a genome-scale metabolic model of Escherichia coli NA114. It holds 34 reactions and 43 genes.
The model assigns no subsystems; reactions are grouped by the KEGG pathway of their KEGG reaction, so a group may be only a fragment of its pathway. Arrows are two-way because the pipeline did not curate directions.

reaction | equation | compartment | EC | gene rule | PMID
MNXR5139_i: L-serine hydro-lyase [adding 1-C-(indol-3-yl)glycerol 3-phosphate; L-tryptophan and glyceraldehyde-3-phosphate-forming] | H2O + D-glyceraldehyde 3-phosphate + L-tryptophan zwitterion ⇌ L-serine + (1S,2R)-1-C-(indol-3-yl)glycerol 3-phosphate(2-) | intracellular | 4.2.1.20 | ECNA114_1448 or ECNA114_1449 or MetaCyc_GI9U_1473_MONOMER or MetaCyc_GI9U_1474_MONOMER | -
MNXR5141_i: (1S,2R)-1-C-(indol-3-yl)glycerol 3-phosphate D-glyceraldehyde-3-phosphate-lyase | indole + D-glyceraldehyde 3-phosphate ⇌ (1S,2R)-1-C-(indol-3-yl)glycerol 3-phosphate(2-) | intracellular | 4.1.2.8, 4.2.1.20 | ECNA114_1448 or MetaCyc_GI9U_1473_MONOMER or MetaCyc_GI9U_1474_MONOMER | -
MNXR3091_i: 1-(2-Carboxyphenylamino)-1-deoxy-D-ribulose-5-phosphate carboxy-lyase(cyclizing) | H(+) + 1-(2-carboxylatophenylamino)-1-deoxy-D-ribulose 5-phosphate(3-) ⇌ CO(2) + H2O + (1S,2R)-1-C-(indol-3-yl)glycerol 3-phosphate(2-) | intracellular | 4.1.1.48 | ECNA114_1450 or MetaCyc_GI9U_1475_MONOMER | -
MNXR4404_i: prephenate hydro-lyase (decarboxylating; phenylpyruvate-forming) | H(+) + prephenate ⇌ CO(2) + H2O + keto-phenylpyruvate | intracellular | 1.3.1.12, 4.2.1.51, 4.2.1.91 | ECNA114_2667 | -
MNXR8552_i: L-arogenate hydro-lyase (decarboxylating; L-phenylalanine-forming) | H(+) + L-arogenate(1-) ⇌ CO(2) + H2O + L-phenylalanine | intracellular | 4.2.1.51, 4.2.1.91 | ECNA114_2667 | -
MNXR4402_i: Prephenate:NAD+ oxidoreductase(decarboxylating) | prephenate + NAD(+) ⇌ NADH(2-) + CO(2) + 3-(4-hydroxyphenyl)pyruvate | intracellular | 1.3.1.12, 1.3.1.43, 1.3.1.52 | ECNA114_2668 | -
MNXR32524_i: L-tyrosine:2-oxoglutarate aminotransferase | 2-oxoglutarate + L-tyrosine zwitterion ⇌ 3-(4-hydroxyphenyl)pyruvate + L-glutamate | intracellular | 2.6.1.1, 2.6.1.5, 2.6.1.57, 2.6.1.9 | ECNA114_0885 or ECNA114_4216 | -
MNXR4403_i: Prephenate:NADP+ oxidoreductase(decarboxylating) | CO(2) + 3-(4-hydroxyphenyl)pyruvate + NADPH ⇌ NADP(+) + prephenate | intracellular | 1.3.1.13, 1.3.1.43 | ECNA114_2668 | -
MNXR55917_i: Shikimate:NADP+ 3-oxidoreductase | H(+) + NADPH + 3-Dehydroshikimate ⇌ NADP(+) + shikimate | intracellular | 1.1.1.25, 1.1.1.282 | ECNA114_1739 or ECNA114_3356 or MetaCyc_GI9U_1769_MONOMER or MetaCyc_GI9U_3432_MONOMER | -
MNXR8388_i: L-quinate:NADP+ 3-oxidoreductase | H(+) + (-)-3-dehydroquinate + NADPH ⇌ (-)-quinate + NADP(+) | intracellular | 1.1.1.282 | ECNA114_1739 or MetaCyc_GI9U_1769_MONOMER | -
MNXR5878_i: L-quinate:NAD+ 3-oxidoreductase | H(+) + NADH(2-) + (-)-3-dehydroquinate ⇌ (-)-quinate + NAD(+) | intracellular | 1.1.1.24, 1.1.1.282 | ECNA114_1739 | -
MNXR56274_i: shikimate:NAD+ 3-oxidoreductase | H(+) + NADH(2-) + 3-Dehydroshikimate ⇌ shikimate + NAD(+) | intracellular | 1.1.1.-, 1.1.1.25, 1.1.1.282 | ECNA114_1739 or ECNA114_3356 | -
MNXR7121_i: L-phenylalanine:NAD+ oxidoreductase (deaminating) | H2O + NAD(+) + L-phenylalanine ⇌ H(+) + NADH(2-) + NH4(+) + keto-phenylpyruvate | intracellular | 1.4.1.20, 1.4.1.9 | ECNA114_0885 or ECNA114_4216 | -
MNXR7251_i: L-arogenate:NAD+ oxidoreductase | NADH(2-) + CO(2) + L-tyrosine zwitterion ⇌ L-arogenate(1-) + NAD(+) | intracellular | 1.3.1.43, 1.3.1.79 | MetaCyc_GI9U_2724_MONOMER | -
MNXR8691_i: L-arogenate:2-oxoglutarate aminotransferase | oxaloacetate + L-arogenate(1-) ⇌ L-aspartate(1-) + prephenate | intracellular | 2.6.1.57, 2.6.1.78 | ECNA114_4216 | -
MNXR1159_i: Chorismate pyruvatemutase | chorismate(2-) ⇌ prephenate | intracellular | 5.4.99.5 | ECNA114_2667 or ECNA114_2668 or MetaCyc_GI9U_2723_MONOMER | -
MNXR33976_i: L-arogenate:2-oxoglutarate aminotransferase | 2-oxoglutarate + L-arogenate(1-) ⇌ prephenate + L-glutamate | intracellular | 2.6.1.79 | ECNA114_4216 | -
MNXR32168_i: L-Phenylalanine:2-oxoglutarate aminotransferase | 2-oxoglutarate + L-phenylalanine ⇌ keto-phenylpyruvate + L-glutamate | intracellular | 2.6.1.1, 2.6.1.24, 2.6.1.42, 2.6.1.5, 2.6.1.57, 2.6.1.58, 2.6.1.60, 2.6.1.7, 2.6.1.9 | ECNA114_4216 or ECNA114_0885 or MetaCyc_GI9U_4322_MONOMER or MetaCyc_GI9U_1034_MONOMER or MetaCyc_GI9U_4700_MONOMER | -
MNXR32743_i: Chorismate pyruvate-lyase (amino-accepting) | H(+) + anthranilate + pyruvate + L-glutamate ⇌ chorismate(2-) + L-glutamine zwitterion | intracellular | 4.1.3.27 | ECNA114_1451 or ECNA114_1452 or MetaCyc_GI9U_1476_MONOMER or MetaCyc_GI9U_1477_MONOMER or MetaCyc_GI9U_2074_MONOMER | -
MNXR1160_i: 5-O-(1-Carboxyvinyl)-3-phosphoshikimate phosphate-lyase (chorismate-forming) | chorismate(2-) + phosphate ⇌ 5-O-(1-carboxylatovinyl)-3-phosphonatoshikimate | intracellular | 4.2.3.5 | ECNA114_2420 or MetaCyc_GI9U_2464_MONOMER | -
MNXR4464_i: Phosphoenolpyruvate:3-phosphoshikimate 5-O-(1-carboxyvinyl)-transferase | 3-phosphoshikimate + phosphoenolpyruvate ⇌ 5-O-(1-carboxylatovinyl)-3-phosphonatoshikimate + phosphate | intracellular | 2.5.1.19 | ECNA114_0940 or MetaCyc_GI9U_960_MONOMER | -
MNXR729_i: chorismate pyruvate-lyase (amino-accepting; anthranilate-forming) | H(+) + anthranilate + H2O + pyruvate ⇌ NH4(+) + chorismate(2-) | intracellular | 4.1.3.27 | ECNA114_1451 or ECNA114_1452 | -
MNXR10200_i: L-Phenylalanine:oxygen oxidoreductase (deaminating) | H2O + dioxygen + L-phenylalanine ⇌ NH4(+) + keto-phenylpyruvate + hydrogen peroxide | intracellular | 1.4.3.2 | ECNA114_0885 or ECNA114_4216 | -
MNXR14134_i: L-Tyrosine:oxygen oxidoreductase (deaminating) | H(+) + H2O + dioxygen + L-tyrosine zwitterion ⇌ H(+) + NH4(+) + 3-(4-hydroxyphenyl)pyruvate + hydrogen peroxide | intracellular | 1.4.3.2 | ECNA114_0885 or ECNA114_4216 | -
MNXR18726_i: L-tyrosine:pyruvate aminotransferase | pyruvate + L-tyrosine zwitterion ⇌ 3-(4-hydroxyphenyl)pyruvate + L-alanine zwitterion | intracellular | 2.6.1.58 | ECNA114_0885 or ECNA114_4216 | -
MNXR8072_i: L-phenylalanine:pyruvate aminotransferase | pyruvate + L-phenylalanine ⇌ keto-phenylpyruvate + L-alanine zwitterion | intracellular | 2.6.1.58 | ECNA114_0885 or ECNA114_4216 | -
MNXR4842_i: ATP:shikimate 3-phosphotransferase | H(+) + 3-phosphoshikimate + ADP ⇌ ATP + shikimate | intracellular | 2.7.1.71 | ECNA114_0364 or ECNA114_3487 or MetaCyc_GI9U_372_MONOMER or MetaCyc_GI9U_3572_MONOMER | -
MNXR59365_i: Shikimate:pyrroloquinoline-quinone 3-oxidoreductase | 3-Dehydroshikimate + pyrroloquinoline quinol(3-) ⇌ pyrroloquinoline quinone + shikimate | intracellular | 1.1.5.8, 1.1.99.25 | ECNA114_1739 or ECNA114_3356 | -
MNXR5140_i: L-serine hydro-lyase (adding indole; L-tryptophan-forming) | H2O + L-tryptophan zwitterion ⇌ indole + L-serine | intracellular | 4.2.1.122, 4.2.1.20 | ECNA114_1449 or ECNA114_1448 or MetaCyc_GI9U_1473_MONOMER or MetaCyc_GI9U_1474_MONOMER | -
MNXR1486_i: Phosphoenolpyruvate:D-erythrose-4-phosphate C-(1-carboxyvinyl)transferase (phosphate hydrolysing, 2-carboxy-2-oxoethyl-forming) | H2O + D-erythrose 4-phosphate(2-) + phosphoenolpyruvate ⇌ 7-phospho-2-dehydro-3-deoxy-D-arabino-heptonate + phosphate | intracellular | 2.5.1.54, 4.1.2.15 | ECNA114_0684 or ECNA114_1752 or ECNA114_2669 or MetaCyc_GI9U_702_MONOMER or MetaCyc_GI9U_1782_MONOMER or MetaCyc_GI9U_2725_MONOMER | -
MNXR1594_i: 2-Dehydro-3-deoxy-D-arabino-heptonate 7-phosphate phosphate-lyase (cyclyzing) | (-)-3-dehydroquinate + phosphate ⇌ 7-phospho-2-dehydro-3-deoxy-D-arabino-heptonate | intracellular | 4.2.3.4, 4.6.1.3 | ECNA114_3486 or MetaCyc_GI9U_3571_MONOMER | -
MNXR55047_i: N-(5-Phospho-D-ribosyl)anthranilate:pyrophosphate phosphoribosyl-transferase | anthranilate + 5-phosphoribosyl diphosphate ⇌ diphosphate(3-) + N-(5-phosphonato-beta-D-ribosyl)anthranilate | intracellular | 2.4.2.18 | ECNA114_1451 or MetaCyc_GI9U_751_MONOMER | -
MNXR4422_i: N-(5-Phospho-beta-D-ribosyl)anthranilate ketol-isomerase | N-(5-phosphonato-beta-D-ribosyl)anthranilate ⇌ 1-(2-carboxylatophenylamino)-1-deoxy-D-ribulose 5-phosphate(3-) | intracellular | 5.3.1.24 | ECNA114_1450 | -
MNXR55233_i: 3-Dehydroquinate hydro-lyase | H2O + 3-Dehydroshikimate ⇌ (-)-3-dehydroquinate | intracellular | 4.2.1.10 | ECNA114_1740 or MetaCyc_GI9U_1770_MONOMER | -